AGORA2 Escherichia coli 2726950: Miscellaneous
Organism: Escherichia coli 2726950
14 reactions and 26 genes.

1. ADP:alpha-D-aldose-1-phosphate adenylyltransferase
   ADP + beta-L-Aldose 1-phosphate <-> ADP-aldose + hydrogenphosphate  (cytosol)
   Genes: WP_001090386.1

2. Amide hydrolase
   Amide + Water <-> R total + Ammonium  (cytosol)
   Genes: EC2726950_RS23175 or WP_001298964.1

3. cyclic 2,3-diphosphoglycerate synthase
   2,3-bisphosphonato-D-glycerate(5-) + ATP + proton <-> ADP + Cyclic 2,3-bisphospho-D-glycerate + hydrogenphosphate  (cytosol)
   Genes: EC2726950_RS16590 or WP_001219242.1

4. D-Glyceraldehyde 3-phosphate phosphatase
   L-arginine + Glyceraldehyde 3-phosphate <-> proton + L-N2-(2-Carboxyethyl)arginine + hydrogenphosphate  (cytosol)
   Genes: WP_000357259.1 or EC2726950_RS19200

5. Carboxylic Acid Dissociation, EC 4.2.1.1
   Carbon dioxide + Water <-> proton + Bicarbonate  (cytosol)
   Genes: EC2726950_RS03385 or WP_000651599.1 or WP_000658652.1 or EC2726950_RS02090
   MetaNetX MNXR2856

6. Peptidylproline Cis-Trans-Isomerase, EC 5.2.1.8
   Peptidylproline-(Omega=0) <-> Peptidylproline-(Omega=180)  (cytosol)
   Genes: WP_000861334.1
   Rhea 16240; KEGG R04273

7. Aminoacyl-tRNA Aminoacylhydrolase, EC 3.1.1.29
   N-Substituted-Aminoacyl-tRNA + Water -> N-Substituted-Amino-Acid + tRNA  (cytosol)
   Genes: EC2726950_RS22490
   Rhea 54451; KEGG R04238

8. alcohol:NAD+ oxidoreductase
   2-Hydroxymethylnaphthalene + Nicotinamide adenine dinucleotide <-> 2-Naphthaldehyde + proton + Nicotinamide adenine dinucleotide - reduced  (cytosol)
   Genes: EC2726950_RS03320 or EC2726950_RS21255 or EC2726950_RS09335 or WP_000741518.1 or EC2726950_RS08260 or WP_001058802.1 or EC2726950_RS24820

9. alcohol:NAD+ oxidoreductase
   1-Hydroxymethylnaphthalene + Nicotinamide adenine dinucleotide <-> 1-Naphthaldehyde + proton + Nicotinamide adenine dinucleotide - reduced  (cytosol)
   Genes: WP_000741518.1 or EC2726950_RS08260 or EC2726950_RS24820 or WP_001058802.1 or EC2726950_RS21255 or EC2726950_RS09335 or EC2726950_RS03320

10. NAD+:peptide-diphthamide N-(ADP-D-ribosyl)transferase
   Nicotinamide adenine dinucleotide + Peptide diphthamide <-> proton + Nicotinamide + Peptide N-(ADP-D-ribosyl)diphthamide  (cytosol)
   Genes: EC2726950_RS25665 or WP_000477811.1

11. primary_alcohol:NAD+ oxidoreductase
   Primary alcohol + Nicotinamide adenine dinucleotide <-> Aldehyde + proton + Nicotinamide adenine dinucleotide - reduced  (cytosol)
   Genes: WP_000741518.1 or EC2726950_RS08260 or EC2726950_RS24820 or WP_001058802.1 or EC2726950_RS09335 or EC2726950_RS21255 or EC2726950_RS03320

12. [Acetyl-CoA carboxylase] phosphate phosphohydrolase
   [Acetyl-CoA carboxylase] phosphate + Water <-> [Acetyl-CoA carboxylase] + proton + hydrogenphosphate  (cytosol)
   Genes: WP_000057871.1 or WP_000482901.1

13. Peroxidase (Multiple Substrates), EC 1.11.1.21, 1.11.1.6, 1.11.1.7
   Hydrogen peroxide + methanol -> formaldehyde + 2 Water  (cytosol)
   Genes: (EC2726950_RS10970 or EC2726950_RS23100) or EC2726950_RS23100
   Rhea 30694; KEGG R00602; MetaNetX MNXR103159

14. Secondary_alcohol:NAD+ oxidoreductase
   Secondary alcohol + Nicotinamide adenine dinucleotide <-> proton + Ketone + Nicotinamide adenine dinucleotide - reduced  (cytosol)
   Genes: EC2726950_RS21255 or EC2726950_RS09335 or EC2726950_RS03320 or EC2726950_RS08260 or WP_000741518.1 or WP_001058802.1 or EC2726950_RS24820

Genes: WP_001090386.1, EC2726950_RS23175, WP_001298964.1, EC2726950_RS16590, WP_001219242.1, WP_000357259.1, EC2726950_RS19200, EC2726950_RS03385, WP_000651599.1, WP_000658652.1, EC2726950_RS02090, WP_000861334.1, EC2726950_RS22490, EC2726950_RS03320, EC2726950_RS21255, EC2726950_RS09335, WP_000741518.1, EC2726950_RS08260, WP_001058802.1, EC2726950_RS24820, EC2726950_RS25665, WP_000477811.1, WP_000057871.1, WP_000482901.1, EC2726950_RS10970, EC2726950_RS23100